One subsystem of SRR9219885.asm1 (Gibbons-Lab/2021_microbiome_course_data), a genome-scale metabolic model of an organism or community that the file does not name: 3 reactions and 1 gene.
The model file names no subsystems; reactions are grouped by the subsystem or pathway that their identifiers have in BiGG, VMH, KEGG or MetaCyc, so a group may be only a fragment of its pathway.

1. 2 aminoethylphosphonate pyruvate transaminase
   2-Aminoethylphosphonate + Pyruvate <-> L-Alanine + Phosphonoacetaldehyde + H+  (cytosol)

2. Phosphonoaldehyde dehydrogenase   NADH
   Nicotinamide adenine dinucleotide - reduced + O2 + Phosphonoacetaldehyde <-> H2O + Nicotinamide adenine dinucleotide + Phosphonoacetate  (cytosol)

3. Phosphonoacetate hydrolase
   H2O + Phosphonoacetate -> Acetate + Phosphate  (cytosol)
   Genes: k141_43_93

Subsystem: Phosphonate and phosphinate metabolism